One subsystem of 2702.150 (emmamglass/Gardnerella_Pangenome), a genome-scale metabolic model of Gardnerella vaginalis: 17 reactions and 21 genes.
The model file names no subsystems; reactions are grouped by the subsystem or pathway that their identifiers have in BiGG, VMH, KEGG or MetaCyc, so a group may be only a fragment of its pathway.
Identifiers like gvh:HMPREF9231_1023 are KEGG genes, often of other species, which seem to stand in for this genome's matching genes.

1. Alpha-D-Glucose-1-Phosphate Phosphohydrolase, EC 3.1.3.10
   Glucose-1-phosphate + H2O => ALPHA-D-GLUCOSE + Phosphate  (cytosol)
   Genes: gvh:HMPREF9231_1023

2. Polyphosphate:D-glucose 6-phosphotransferase, EC 2.7.1.63
   ALPHA-D-GLUCOSE => 6-O-phosphonato-alpha-D-glucopyranose  (cytosol)
   Genes: gva:HMPREF0424_0820

3. RXN-6182, EC 5.3.1.9
   6-O-phosphonato-alpha-D-glucopyranose <=> 6-O-phosphonato-beta-D-fructofuranose  (cytosol)
   Genes: gva:HMPREF0424_0343 or sniv:SFSGTM_15350

4. Phosphoglucomutase, EC 5.4.2.2, 5.4.2.5
   Glucose-1-phosphate <=> D-glucose-6-phosphate  (cytosol)
   Genes: gvg:HMPREF0421_20388 or stur:STURON_00823

5. Glucose-6-Phosphate Isomerase, EC 5.1.3.15, 5.3.1.9
   D-glucose-6-phosphate <=> beta-D-Glucose 6-phosphate  (cytosol)
   Genes: gva:HMPREF0424_0343 or sniv:SFSGTM_15350

6. Glucose-6-Phosphate Isomerase, EC 5.3.1.9
   beta-D-Glucose 6-phosphate <=> D-fructose-6-phosphate  (cytosol)
   Genes: gva:HMPREF0424_0343 or sniv:SFSGTM_15350

7. 3-PGK, EC 2.7.2.3
   3-Phosphoglycerate + ATP <=> 1,3-Bisphospho-D-glycerate + ADP  (cytosol)
   Genes: gva:HMPREF0424_0908 or dsd:GD606_04755

8. 3-phosphoglyceraldehyde dehydrogenase, EC 1.2.1.12, 1.2.1.59
   NAD + Phosphate + Glyceraldehyde3-phosphate <=> NADH + H+ + 1,3-Bisphospho-D-glycerate  (cytosol)
   Genes: gva:HMPREF0424_0471

9. 1,6-Diphosphofructose aldolase, EC 4.1.2.13
   1,6-di-O-phosphonato-beta-D-fructofuranose <=> Glycerone-phosphate + Glyceraldehyde3-phosphate  (cytosol)
   Genes: gva:HMPREF0424_0114

10. Triosephosphate Isomerase, EC 5.3.1.1
   Glyceraldehyde3-phosphate <=> Glycerone-phosphate  (cytosol)
   Genes: tgy:X802_05030 or gva:HMPREF0424_0907

11. (S)-Lactate:NAD+ oxidoreductase, EC 1.1.1.27
   L-Lactate + NAD <=> NADH + Pyruvate + H+  (cytosol)
   Genes: gva:HMPREF0424_0663

12. pyruvate dehydrogenase E1 component alpha subunit, EC 1.2.4.1, 2.2.1.6, 4.1.1.1
   Pyruvate + TPP + H+ => CO2 + 2-Hydroxyethyl-ThPP  (cytosol)
   Genes: gva:HMPREF0424_1043

13. ATP:pyruvate 2-O-phosphotransferase, EC 2.7.1.40
   ADP + Phosphoenolpyruvate + H+ <=> ATP + Pyruvate  (cytosol)
   Genes: gva:HMPREF0424_0607

14. Polyphosphate:D-glucose 6-phosphotransferase, EC 2.7.1.63
   beta-D-Glucose => beta-D-Glucose 6-phosphate  (cytosol)
   Genes: gva:HMPREF0424_0820

15. 2-Phospho-D-glycerate 2,3-phosphomutase, EC 5.4.2.1, 5.4.2.11, 5.4.2.12
   3-Phosphoglycerate <=> 2-Phospho-D-glycerate  (cytosol)
   Genes: bcho:BcFMB_06125 or mib:UY43_C0001G0586 or gvg:HMPREF0421_20538 or bths:CNY62_11350

16. 14-3-2-protein, EC 4.2.1.11
   2-Phospho-D-glycerate <=> H2O + Phosphoenolpyruvate  (cytosol)
   Genes: gva:HMPREF0424_0662

17. ALCOHOL-DEHYDROG-RXN, EC 1.1.1.1, 1.1.1.71
   Ethanol + NAD <=> NADH + H+ + Acetaldehyde  (cytosol)
   Genes: gva:HMPREF0424_0254

Genes: gvh:HMPREF9231_1023, gvg:HMPREF0421_20388, stur:STURON_00823, gva:HMPREF0424_0908, dsd:GD606_04755, gva:HMPREF0424_0114, tgy:X802_05030, gva:HMPREF0424_0907, gva:HMPREF0424_1043, gva:HMPREF0424_0663, gva:HMPREF0424_0471, gva:HMPREF0424_0607, gva:HMPREF0424_0820, bcho:BcFMB_06125, mib:UY43_C0001G0586, gvg:HMPREF0421_20538, bths:CNY62_11350, gva:HMPREF0424_0343, sniv:SFSGTM_15350, gva:HMPREF0424_0254, gva:HMPREF0424_0662

Subsystem: Glycolysis / Gluconeogenesis